Model Exported from COBRA Toolbox (hongzhonglu/yeast_GEM_multi_omics_analysis): Folate biosynthesis
Organism: Saccharomyces cerevisiae S288C
9 reactions and 7 genes.

- chorismate + L-glutamine => 4-amino-4-deoxychorismate + L-glutamate in the cytoplasm. 4-amino-4-deoxychorismate synthase, encoded by ABZ1 [YNR033W].
- 4-amino-4-deoxychorismate => 4-aminobenzoate + H+ + pyruvate in the cytoplasm. 4-aminobenzoate synthase, encoded by ABZ2 [YMR289W].
- 7,8-dihydropteroate + ATP + L-glutamate => ADP + dihydrofolic acid + H+ + phosphate in the cytoplasm. dihydrofolate synthase, encoded by FOL3 [YMR113W]. MetaNetX ID curated (PR #220)
- dihydrofolic acid + H+ + NADPH => NADP(+) + THF in the cytoplasm. dihydrofolate reductase, encoded by DFR1 [YOR236W].
- 7,8-dihydroneopterin => 2-amino-6-(hydroxymethyl)-7,8-dihydropteridin-4-ol + glycolaldehyde in the cytoplasm. dihydroneopterin aldolase, encoded by FOL1 [YNL256W].
- 2-amino-6-(hydroxymethyl)-7,8-dihydropteridin-4-ol + 4-aminobenzoate => 7,8-dihydropteroate + H2O in the cytoplasm. dihydropteroate synthase, encoded by FOL1 [YNL256W]. MetaNetX ID curated (PR #220)
- GTP + H2O => 7,8-dihydroneopterin 3'-triphosphate + formate + H+ in the cytoplasm. GTP cyclohydrolase I, encoded by FOL2 [YGR267C].
- 7,8-dihydroneopterin 3'-triphosphate + H2O => 7,8-dihydroneopterin 3'-phosphate + diphosphate + H+ in the cytoplasm. dihydroneopterin triphosphate pyrophosphatase, no gene assigned.
- 7,8-dihydroneopterin 3'-phosphate + H2O => 7,8-dihydroneopterin + phosphate in the cytoplasm. dihydroneopterin monophosphate dephosphorylase, encoded by GET3 [YDL100C]. MetaNetX ID curated (PR #220)

Genes: ABZ1, ABZ2, DFR1, FOL3, FOL1, GET3, FOL2